AGORA2 Staphylococcus aureus HI010: CoA synthesis
Organism: Staphylococcus aureus HI010
11 reactions and 11 genes.

- apoprotein + CoA -> acyl carrier protein + H+ + adenosine 3,5-bismonophosphate(4-) in the cytosol. acyl-carrier protein synthase (EC 2.7.8.7), encoded by SUU_RS04275.
- 3-methyl-2-oxobutanoate + H2O + 5,10-Methylenetetrahydrofolate -> 2-Dehydropantoate + 5,6,7,8-Tetrahydrofolate in the cytosol. 3-methyl-2-oxobutanoate hydroxymethyltransferase (EC 2.1.2.11), encoded by 1156995.3.537.peg.
- 2-Dehydropantoate + H+ + NADPH -> NADP+ + (R)-Pantoate in the cytosol. 2-dehydropantoate 2-reductase (EC 1.1.1.169), encoded by 1156995.3.384.peg or 1156995.3.538.peg.
- beta-alanine + ATP + (R)-Pantoate -> AMP + H+ + (R)-Pantothenate + Diphosphate in the cytosol. pantothenate synthase (EC 6.3.2.1), encoded by 1156995.3.536.peg.
- ATP + (R)-Pantothenate -> D-4-Phosphopantothenate + ADP + H+ in the cytosol. Pantothenate Kinase (EC 2.7.1.33), encoded by 1156995.3.68_8.peg.
- D-4-Phosphopantothenate + ATP + L-cysteine -> N-((R)-4-Phosphopantothenoyl)-L-cysteine + AMP + H+ + Diphosphate in the cytosol. Phosphopantothenate-Cysteine Ligase (EC 6.3.2.-, 6.3.2.5), encoded by SUU_RS13090.
- N-((R)-4-Phosphopantothenoyl)-L-cysteine + H+ -> CO2 + Pantetheine 4-phosphate in the cytosol. Phosphopantothenoylcysteine Decarboxylase (EC 4.1.1.36), encoded by 1156995.3.1801.peg or 1156995.3.2480.peg.
- ATP + H+ + Pantetheine 4-phosphate -> Dephospho-CoA + Diphosphate in the cytosol. Phosphopantetheine Adenylyltransferase (Ec 2.7.7.3), encoded by 1156995.3.1713_15.peg.
- ATP + Dephospho-CoA -> ADP + CoA + H+ in the cytosol. Dephospho Coenzyme A Kinase (EC 2.7.1.24), encoded by 1156995.3.2344_12.peg.
- ATP + pantetheine <-> ADP + H+ + Pantetheine 4-phosphate in the cytosol. ATP:Pantothenate 4-Phosphotransferase (EC 2.7.1.33), encoded by 1156995.3.68_8.peg.
- D-4-Phosphopantothenate + CTP + L-cysteine -> N-((R)-4-Phosphopantothenoyl)-L-cysteine + CMP + H+ + Diphosphate in the cytosol. (R)-4-Phosphopantothenate:L-Cysteine Ligase Ec:6.3.2.5, encoded by 1156995.3.1801.peg.